Triacylglycerol Degradation TG(22:0/18:0/22:0) (SMP0013929, PW014793)

Organism: Arabidopsis thaliana
Category: Metabolite Pathway / Metabolic

Description
In higher plants, the primary seed storage reserve is triacylglycerol rather than carbohydrates. Thus, triacylglycerol degradation is an important pathway from which plants obtain energy for growth. First, triacylglycerol lipase, an enzyme localized to the oil body (storage vacuole) membrane, catalyzes the conversion of a triglyceride into a 1,2-diglyceride. Second, the predicted enzyme diglyceride lipase (coloured orange in the image) is theorized to catalyze the conversion of a 1,2-diglyceride iinto a 2-acylglycerol. Third, a 2-acylglycerol is spontaneously converted into a 1-monoglyceride. Fourth, acylhydrolase catalyzes the conversion of a 1-monoglyceride into glycerol. Fifth, glycerol kinase catalyzes the conversion of glycerol into glycerol 3-phosphate. Sixth, glycerol-3-phosphate dehydrogenase (coloured dark green in the image), localized to the mitochondrial inner membrane, catalyzes the conversion of glycerol 3-phosphate into glycerone phosphate.

Proteins
glycerol kinase (NHO1, Q9M8L4); acylhydrolase (DSEL, O49523); glycerol 3-phosphate transporter (?, Z0Z000); glycerol-3-phosphate dehydrogenase (SDP6, Q9SS48); diglyceride lipase (?, Z0Z000); triacylglycerol lipase (SDP1, Q9LZA6)

Metabolites
Adenosine diphosphate; Adenosine triphosphate; Behenic acid; DG(22:0/18:0/0:0); Glycerol; Glycerol 3-phosphate; Glycerone phosphate; Hydrogen Ion; MG(0:0/18:0/0:0); MG(18:0/0:0/0:0); Stearic acid; TG(22:0/18:0/22:0); Water; an electron-transfer quinone; electron-transfer quinol

Reactions and transport
1. Water + TG(22:0/18:0/22:0) => Hydrogen Ion + Behenic acid + DG(22:0/18:0/0:0); catalyst: triacylglycerol lipase (SDP1); EC 3.1.1.3
2. Water + DG(22:0/18:0/0:0) => Hydrogen Ion + MG(0:0/18:0/0:0) + Behenic acid; catalyst: diglyceride lipase (?); EC 3.1.1.34/3.1.1.79
3. MG(0:0/18:0/0:0) => MG(18:0/0:0/0:0); spontaneous
4. Water + MG(18:0/0:0/0:0) => Glycerol + Stearic acid + Hydrogen Ion; catalyst: acylhydrolase (DSEL); EC 3.1.1.23
5. Glycerol + Adenosine triphosphate <=> Adenosine diphosphate + Hydrogen Ion + Glycerol 3-phosphate; catalyst: glycerol kinase (NHO1); EC 2.7.1.30
6. Transport: Glycerol 3-phosphate [Cytosol] => Glycerol 3-phosphate [Mitochondrial Inner Membrane]; transporter: glycerol 3-phosphate transporter (?)
7. Glycerol 3-phosphate + an electron-transfer quinone => Glycerone phosphate + electron-transfer quinol; catalyst: glycerol-3-phosphate dehydrogenase (SDP6); EC 1.1.5.3

Linked pathways
diacylglycerol and triacylglycerol biosynthesis via TG(22:0/18:0/22:0)

References
PMID 22303259, PMID 21477884, PMID 14756771, PMID 12586344, PMID 11130712, PMID 27862469, PMID 11130713